Reactions with no subsystem in Lachnoanaerobaculum saburreum 2 (metagenomic species pangenome msp_1788) (part 1 of 2)
Subsystem of Gut microbiome atlas model msp_1788, a genome-scale metabolic model of Lachnoanaerobaculum saburreum 2 (metagenomic species pangenome msp_1788). It holds 357 reactions.

1. NADH:hydrogen-peroxide oxidoreductase (rxn00066), EC 1.11.1.1
   NADH + H2O2 + H+ => 2 H2O + NAD  (cytosol)

2. Triphosphate phosphohydrolase (rxn00106), EC 3.6.1.25, 3.6.1.1
   Phosphate + PPi => H2O + Triphosphate  (cytosol)

3. ATP:polyphosphate phosphotransferase (rxn00104), EC 2.7.4.1
   ADP + H+ + Triphosphate => ATP + PPi  (cytosol)

4. Adenosine 3',5'-bisphosphate 3'(2')-phosphohydrolase (rxn00137), EC 3.1.3.7
   H2O + Adenosine 3-5-bisphosphate => Phosphate + AMP + H+  (cytosol)

5. S-Adenosyl-L-homocysteine aminohydrolase (rxn00142), EC 3.5.4.28
   NH3 + S-Inosyl-L-homocysteine => H2O + S-Adenosyl-homocysteine + H+  (cytosol)

6. S-Adenosyl-L-methionine:uroporphyrin-III C-methyltransferase (rxn02776), EC 2.1.1.107
   2 S-Adenosyl-L-methionine + 2 H+ + Uroporphyrin III <=> 2 S-Adenosyl-homocysteine + Sirohydrochlorin  (cytosol)

7. S-adenosyl-L-methionine:cobalt-factor-II C20-methyltransferase (rxn04046), EC 2.1.1.151
   S-Adenosyl-L-methionine + Cobalt-precorrin 2 <=> S-Adenosyl-homocysteine + H+ + Cobalt-precorrin 3  (cytosol)

8. uroporphyrinogen methyltransferase (rxn09557), EC 2.1.1.107
   2 S-Adenosyl-L-methionine + UroporphyrinogenIII <=> 2 S-Adenosyl-homocysteine + 4 H+ + Sirohydrochlorin  (cytosol)

9. sirohydrochlorin ferrochelatase (rxn12221)
   Fe2+ + Sirohydrochlorin <=> 2 H+ + Siroheme  (cytosol)

10. Biomass_Bacteria
   54.613 H2O + 59.98 ATP + 0.001787 NAD + 4.5e-05 NADH + 0.000335 NADPH + 0.000112 NADP + 0.000168 CoA + 0.01128 NH3 + 0.000223 FAD + 0.000223 Pyridoxal phosphate + 0.000223 S-Adenosyl-L-methionine + 0.000279 Acetyl-CoA + 0.2557 L-Glutamate + 0.000223 Heme + 0.003008 Mn2+ + 0.5953 Glycine + 0.003008 Zn2+ + 0.4991 L-Alanine + 0.2091 GTP + 0.3334 L-Lysine + 0.2342 L-Aspartate + 0.000223 GSH + 0.00376 Sulfate + 0.2874 L-Arginine + 0.1298 CTP + 0.2557 L-Glutamine + 0.2097 L-Serine + 0.000223 TPP + 0.003008 Cu2+ + 0.1493 L-Methionine + 0.1401 UTP + 0.004512 Ca2+ + 0.05523 L-Tryptophan + 0.18 L-Phenylalanine + 0.134 L-Tyrosine + 3.1e-05 Malonyl-CoA + 9.8e-05 Succinyl-CoA + 0.08899 L-Cysteine + 0.000223 Tetrahydrofolate + 0.004512 Cl- + 0.4378 L-Leucine + 0.02481 dATP + 0.03327 Putrescine + 0.0921 L-Histidine + 0.000223 5-10-Methylenetetrahydrofolate + 0.2148 L-Proline + 0.2342 L-Asparagine + 0.003008 Co2+ + 0.4119 L-Valine + 0.2465 L-Threonine + 0.000223 10-Formyltetrahydrofolate + 0.000223 Chorismate + 0.000223 Riboflavin + 0.02561 dGTP + 0.007519 Mg + 0.006744 Spermidine + 0.2823 L-Isoleucine + 0.000223 5-Methyltetrahydrofolate + 0.02561 dCTP + 0.02481 TTP + 0.000223 Siroheme + 5.5e-05 Bactoprenyl diphosphate + 0.006767 Fe2+ + 0.006767 fe3 + 0.001345 two linked disacharide tripeptide murein units (uncrosslinked, middle of chain) + 0.000605 two disacharide linked murein units, tripeptide crosslinked tetrapeptide (A2pm->D-ala) (middle of chain) + 0.005381 two linked disacharide tetrapeptide murein units (uncrosslinked, middle of chain) + 0.005448 two disacharide linked murein units, tetrapeptide corsslinked tetrapeptide (A2pm->D-ala) (middle of chain) + 0.000673 three disacharide linked murein units (tetrapeptide crosslinked tetrapeptide (A2pm->D-ala) & tetrapeptide corsslinked tetrapeptide (A2pm->D-ala)) (middle of chain) => 59.81 ADP + 58.8062 Phosphate + 0.7498 PPi + 59.81 H+ + Biomass  (cytosol)

11. 2,3-Diaminopropionate ammonia-lyase (rxn00144), EC 4.3.1.15
   H2O + H+ + 2,3-Diaminopropionate => 2 NH3 + Pyruvate  (cytosol)

12. Cystathionine L-homocysteine-lyase (deaminating) (rxn00950), EC 4.4.1.8
   H2O + Cystathionine <=> NH3 + Pyruvate + Homocysteine  (cytosol)

13. L-2,4-Diaminobutanoate:pyruvate aminotransferase (rxn01645), EC 2.6.1.46
   Pyruvate + L-2,4-Diaminobutyrate <=> L-Alanine + L-Aspartate4-semialdehyde  (cytosol)

14. N-Acetylmuramoyl-Ala amidohydrolase (rxn02875), EC 3.5.1.28
   H2O + N-Acetylmuramoyl-Ala <=> L-Alanine + N-Acetyl-D-muramoate  (cytosol)

15. N-Acetylmuramoyl-Ala amidohydrolase (rxn14346), EC 3.5.1.28
   H2O + N-Acetylmuramoyl-Ala <=> L-Alanine + N-Acetylmuramate  (cytosol)

16. 2-Acetolactate pyruvate-lyase (carboxylating) (rxn02185), EC 2.2.1.6
   TPP + ALCTT <=> Pyruvate + 2-Hydroxyethyl-ThPP  (cytosol)

17. rxn05938, EC 1.2.7.1
   CoA + Pyruvate + Oxidizedferredoxin => CO2 + Acetyl-CoA + H+ + Reducedferredoxin  (cytosol)

18. dTDP-4-acetamido-4,6-dideoxy-D-glucose:2-oxoglutarate (rxn01998), EC 2.6.1.33
   CoA + 2-Oxoglutarate + H+ + dTDP-4-acetamido-4,6-dideoxy-D-glucose <=> Acetyl-CoA + L-Glutamate + dTDP-4-oxo-6-deoxy-D-glucose  (cytosol)

19. Acyl-CoA:acetate CoA-transferase (rxn05833), EC 2.8.3.8
   Acetate + Acyl-CoA <=> Acetyl-CoA + Alkanate  (cytosol)

20. Acetyl-CoA:carbon-dioxide ligase (ADP-forming) (rxn06673), EC 6.4.1.2
   Acetyl-CoA + Carboxybiotin-carboxyl-carrier protein => Malonyl-CoA + Holo-[carboxylase]  (cytosol)

21. biotin-carboxyl-carrier-protein:carbon-dioxide ligase (ADP-forming) (rxn06672), EC 6.3.4.14
   ATP + H2CO3 + Holo-[carboxylase] <=> ADP + Phosphate + H+ + Carboxybiotin-carboxyl-carrier protein  (cytosol)

22. Acetyl-CoA:hexanoate-CoA transferase (rxn08733), EC 2.8.3.8
   Acetyl-CoA + Hexanoate <=> Acetate + Hexanoyl-CoA  (cytosol)

23. O-Acetylhomoserine succinate-lyase (adding cysteine) (rxn03382), EC 2.5.1.48
   Selenocysteine + O-Acetylhomoserine <=> Acetate + H+ + Selenocystathionine  (cytosol)

24. Enoyl-CoA hydratase/aldolase (rxn12676)
   H2O + 4-Coumaroyl-CoA <=> Acetyl-CoA + p-Hydroxybenzaldehyde  (cytosol)

25. 4-hydroxybenzoyl-CoA formation (rxn13207)
   H2O + NAD + CoA + 4-Coumaroyl-CoA <=> NADH + Acetyl-CoA + H+ + 4-hydroxybenoyl-CoA  (cytosol)

26. 4-hydroxybenzoate formation (rxn13208)
   H2O + 4-hydroxybenoyl-CoA <=> CoA + H+ + 4-Hydroxybenzoate  (cytosol)

27. 4-hydroxy-benzyl-alcohol dehydrogenase (rxn12239)
   NAD + 4-Hydroxy-benzylalcohol <=> NADH + H+ + p-Hydroxybenzaldehyde  (cytosol)

28. 10-Formyltetrahydrofolate:L-glutamate ligase (ADP-forming) (rxn01210), EC 6.3.2.12, 6.3.2.17
   ATP + L-Glutamate + 10-Formyltetrahydrofolate => ADP + Phosphate + H+ + 10-Formyl-THF-L-glutamate  (cytosol)

29. 10-Formyltetrahydrofolyl L-glutamate:L-glutamate gamma-ligase (rxn06882), EC 6.3.2.17
   ATP + L-Glutamate + 10-Formyl-THF-L-glutamate => ADP + Phosphate + H+ + 10-Formyl-THF-polyglutamate  (cytosol)

30. glutamate synthase (F420) (rxn10535)
   2-Oxoglutarate + L-Glutamine + coenzyme ferredoxin 420-2 (reduced) <=> 2 L-Glutamate + coenzyme ferredoxin 420-2 (oxidized)  (cytosol)

31. isopentenyl diphosphate isomerase (type3) (rxn10565)
   NADPH + H+ + Isopentenyldiphosphate + coenzyme ferredoxin 420-2 (oxidized) <=> NADP + DMAPP + coenzyme ferredoxin 420-2 (reduced)  (cytosol)

32. Ferredoxin:NADP+ oxidoreductase (rxn05937), EC 1.18.1.2
   NADP + H+ + Reducedferredoxin <=> NADPH + Oxidizedferredoxin  (cytosol)

33. Reduced ferredoxin:H+ oxidoreductase (rxn05759), EC 1.12.7.2
   2 Oxidizedferredoxin + H2 => 2 H+ + 2 Reducedferredoxin  (cytosol)

34. 2-oxobutanoate:ferredoxin 2-oxidoreductase (CoA-propionylating) (rxn05940), EC 1.2.7.1, 1.2.7.2
   CoA + 2-Oxobutyrate + Oxidizedferredoxin <=> CO2 + H+ + Propionyl-CoA + Reducedferredoxin  (cytosol)

35. Phosphoenolpyruvate:protein-L-histidine N-pros-phosphotransferase (rxn06200), EC 2.7.3.9
   Pyruvate + H+ + Protein N-pros-phosphohistidine => Phosphoenolpyruvate + Protein histidine  (cytosol)

36. CTP:pyruvate O2-phosphotransferase (rxn00411), EC 2.7.1.40
   Phosphoenolpyruvate + CDP => Pyruvate + CTP  (cytosol)

37. PDH2 (rxn10951), EC 1.2.7.1
   CoA + Pyruvate + FMN + H+ => CO2 + Acetyl-CoA + FMNH2  (cytosol)

38. TMDSf (rxn11007), EC 2.1.1.45
   5-10-Methylenetetrahydrofolate + dUMP + FMNH2 <=> FMN + Tetrahydrofolate + dTMP  (cytosol)

39. rxn90004, EC 2.7.1.40
   Pyruvate + dCTP <=> Phosphoenolpyruvate + dCDP  (cytosol)

40. UTP:pyruvate O2-phosphotransferase (rxn00460), EC 2.7.1.40
   UDP + Phosphoenolpyruvate => Pyruvate + UTP  (cytosol)

41. rxn90005, EC 2.7.1.40
   Pyruvate + TTP <=> Phosphoenolpyruvate + dTDP  (cytosol)

42. ITP:pyruvate O2-phosphotransferase (rxn00517), EC 2.7.1.40
   Phosphoenolpyruvate + IDP => Pyruvate + ITP  (cytosol)

43. ITP:D-fructose-6-phosphate 1-phosphotransferase (rxn00557), EC 2.7.1.11
   ITP + D-fructose-6-phosphate => IDP + D-fructose-1,6-bisphosphate  (cytosol)

44. ITP:Sedoheptulose 7-phosphate 1-phosphotransferase (rxn01348), EC 2.7.1.11
   ITP + Sedoheptulose7-phosphate => IDP + Sedoheptulose 1,7-bisphosphate  (cytosol)

45. UTP:D-fructose-6-phosphate 1-phosphotransferase (rxn00556), EC 2.7.1.11
   UTP + D-fructose-6-phosphate => UDP + D-fructose-1,6-bisphosphate  (cytosol)

46. UTP:Sedoheptulose 7-phosphate 1-phosphotransferase (rxn01347), EC 2.7.1.11
   UTP + Sedoheptulose7-phosphate => UDP + Sedoheptulose 1,7-bisphosphate  (cytosol)

47. ribonucleoside-triphosphate reductase (UTP) (flavodoxin) (rxn09238)
   UTP + flavodoxin (reduced) <=> H2O + dUTP + flavodoxin (oxidized)  (cytosol)

48. flavodoxin reductase (NADPH) (rxn08519), EC 1.18.1.2
   NADPH + H+ + flavodoxin (oxidized) <=> NADP + flavodoxin (reduced)  (cytosol)

49. ribonucleoside-triphosphate reductase (ATP) (flavodoxin) (rxn09235)
   ATP + flavodoxin (reduced) <=> H2O + dATP + flavodoxin (oxidized)  (cytosol)

50. rxn90003, EC 2.7.2.3
   H+ + dATP + 3-Phosphoglycerate <=> dADP + 1,3-Bisphospho-D-glycerate  (cytosol)

51. rxn90002, EC 2.7.2.3
   H+ + 3-Phosphoglycerate + dGTP <=> 1,3-Bisphospho-D-glycerate + dGDP  (cytosol)

52. ribonucleoside-triphosphate reductase (CTP) (flavodoxin) (rxn09237)
   CTP + flavodoxin (reduced) <=> H2O + dCTP + flavodoxin (oxidized)  (cytosol)

53. UDP-N-acetylglucosamine diphosphorylase (rxn09486), EC 2.7.7.23
   UTP + N-Acetyl-D-glucosamine1-phosphate <=> PPi + UDP-N-acetyl-D-galactosamine  (cytosol)

54. mevalonate kinase (utp) (rxn09614), EC 2.7.1.36
   UTP + Mevalonic acid => UDP + 5-phosphomevalonate  (cytosol)

55. CTP:D-fructose-6-phosphate 1-phosphotransferase (rxn00554), EC 2.7.1.11
   CTP + D-fructose-6-phosphate => CDP + D-fructose-1,6-bisphosphate  (cytosol)

56. CTP:Sedoheptulose 7-phosphate 1-phosphotransferase (rxn01346), EC 2.7.1.11
   CTP + Sedoheptulose7-phosphate => CDP + Sedoheptulose 1,7-bisphosphate  (cytosol)

57. phosphopantothenate-cysteine ligase (rxn10003), EC 6.3.2.5
   CTP + L-Cysteine + 4-phosphopantothenate => Phosphate + H+ + CDP + (R)-4'-Phosphopantothenoyl-L-cysteine  (cytosol)

58. (S)-2-Aceto-2-hydroxybutanoate pyruvate-lyase (carboxylating) (rxn03194), EC 2.2.1.6
   2-Oxobutyrate + 2-Hydroxyethyl-ThPP => TPP + 2-Aceto-2-hydroxybutanoate  (cytosol)

59. D-xylulose-5-phosphate:thiamin diphosphate (rxn04676), EC 2.2.1.1, 2.2.1.3
   TPP + D-Xylulose5-phosphate <=> Glyceraldehyde3-phosphate + 2-(1,2-Dihydroxyethyl)-TPP  (cytosol)

60. D-Sedoheptulose-7-phosphate:thiamin diphosphate (rxn04678), EC 2.2.1.1
   TPP + Sedoheptulose7-phosphate <=> ribose-5-phosphate + 2-(1,2-Dihydroxyethyl)-TPP  (cytosol)

61. 6-Phospho-beta-D-glucosyl-(1,4)-D-gluxose glucohydrolase (rxn00608), EC 3.2.1.86
   H2O + cellobiose 6-phoshate => D-Glucose + D-glucose-6-phosphate  (cytosol)

62. xylose isomerase (rxn00223), EC 5.3.1.5
   D-Glucose <=> D-Fructose  (cytosol)

63. ATP:D-fructose 6-phosphotransferase (rxn00547), EC 2.7.1.1, 2.7.1.4
   ATP + D-Fructose => ADP + D-fructose-6-phosphate  (cytosol)

64. Pyrophosphate:D-fructose-6-phosphate 1-phosphotransferase (rxn00551), EC 2.7.1.90
   PPi + D-fructose-6-phosphate => Phosphate + H+ + D-fructose-1,6-bisphosphate  (cytosol)

65. D-Glucose-6-phosphate ketol-isomerase (rxn00558), EC 5.3.1.9
   D-glucose-6-phosphate <=> D-fructose-6-phosphate  (cytosol)

66. Amylomaltase (maltohexaose) (rxn08129), EC 2.4.1.25
   Maltose + Maltohexaose <=> D-Glucose + Maltoheptaose  (cytosol)

67. Glucokinase (rxn09502), EC 2.7.1.2
   ATP + D-Glucose => ADP + beta-D-Glucose 6-phosphate  (cytosol)

68. beta-glucosidase (methyl-alpha-D-glucoside) (rxn09978), EC 3.2.1.21
   H2O + alpha-Methyl-D-glucoside <=> D-Glucose + Methanol  (cytosol)

69. beta-glucosidase (rxn09979), EC 3.2.1.21
   H2O + beta-Methylglucoside <=> D-Glucose + Methanol  (cytosol)

70. Protein-L-glutamate-O4-methyl-ester acylhydrolase (rxn06196), EC 3.1.1.61
   H2O + Protein glutamate methyl ester <=> H+ + Methanol + Protein glutamate  (cytosol)

71. S-Adenosyl-L-methionine:protein-L-glutamate O-methyltransferase (rxn06195), EC 2.1.1.80
   S-Adenosyl-L-methionine + Protein glutamate => S-Adenosyl-homocysteine + Protein glutamate methyl ester  (cytosol)

72. Dethiobiotin:sulfur sulfurtransferase (rxn00796), EC 2.8.1.6
   2 S + Dethiobiotin => BIOT + H2S  (cytosol)

73. Biotin:apo-[acetyl-CoA:carbondioxide ligase (ADP-forming)] ligase (rxn06726), EC 6.3.4.15
   ATP + H+ + BIOT + Apo-[acetyl-CoA carboxylase] => PPi + AMP + Holo-[acetyl-CoA carboxylase]  (cytosol)

74. 5-Methyltetrahyfrofolate:(acceptor) oxidoreductase (rxn00909), EC 1.5.1.20, 1.7.99.5
   5-10-Methylenetetrahydrofolate + FADH2 <=> FAD + 5-Methyltetrahydrofolate  (cytosol)

75. S-(5-deoxy-D-ribos-5-yl)-L-homocysteine homocysteine-lyase (rxn00955), EC 4.4.1.21
   H2O + S-Ribosylhomocysteine => D-Ribose + Homocysteine  (cytosol)

76. nicotinamide riboside kinase (rxn11355)
   ATP + H+ + D-Ribose + Nicotinamide <=> H2O + ADP + Nicotinamide ribonucleotide  (cytosol)

77. citrate hydro-lyase (rxn00973), EC 4.2.1.3
   Citrate <=> Isocitrate  (cytosol)

78. Lactose 6-phosphate galactohydrolase (rxn01228), EC 3.2.1.23
   H2O + Lactose-6-phosphate => Phosphate + H+ + LACT  (cytosol)

79. Lactose galactohydrolase (rxn00816), EC 3.2.1.108, 3.2.1.23
   H2O + LACT => D-Glucose + Galactose  (cytosol)

80. aldose-1-epimerase (rxn08582), EC 5.1.3.3
   beta D-Galactose <=> Galactose  (cytosol)

81. Isomaltose 6-alpha-D-glucanohydrolase (rxn01259), EC 3.2.1.10
   H2O + Brachiose => 2 D-Glucose  (cytosol)

82. Pyrimidine-5'-nucleotide phosphoribo(deoxyribo)hydrolase (rxn01562), EC 3.2.2.10
   H2O + Pyrimidine 5'-nucleotide => 3 H+ + ribose-5-phosphate + Pyrimidine  (cytosol)

83. O-Succinyl-L-homoserine succinate-lyase (adding cysteine) (rxn01816), EC 2.5.1.48, 4.2.99.9
   Succinate + Cystathionine <=> L-Cysteine + O-Succinyl-L-homoserine  (cytosol)

84. thiazole phosphate synthesis (rxn09310)
   ATP + L-Tyrosine + L-Cysteine + 1-deoxy-D-xylulose5-phosphate => H2O + CO2 + PPi + AMP + L-Alanine + 4-Methyl-5--2-phosphoethyl-thiazole + 4-Hydroxy-benzylalcohol  (cytosol)

85. 2-Propyn-1-al:NAD+ oxidoreductase (rxn02106), EC 1.2.1.3
   H2O + NAD + 2-Propyn-1-al => NADH + 2 H+ + Propynoate  (cytosol)

86. dTDPglucose 4-epimerase (rxn02138), EC 5.1.3.2
   dTDPglucose <=> dTDP-galactose  (cytosol)

87. 2-Acetolactate methylmutase (rxn02187), EC 5.4.99.3, 1.1.1.86
   2-Oxo-3-hydroxyisovalerate => ALCTT  (cytosol)

88. 3'-Ribonucleotide phosphohydrolase (rxn02195), EC 3.1.3.6
   H2O + 3'-Ribonucleotide => Phosphate + H+ + Ribonucleoside  (cytosol)

89. (2R,3S)-2,3-dimethylmalate hydro-lyase (dimethylmaleate-forming) (rxn02203), EC 4.2.1.85
   (2R,3S)-2,3-Dimethylmalate <=> H2O + Dimethylmaleic acid  (cytosol)

90. Nucleoside-2',3'-cyclic-phosphate 3'-nucleotidohydrolase (rxn02454), EC 3.1.4.16
   H2O + 2',3'-Cyclic nucleotide => Nucleoside 3'-phosphate  (cytosol)

91. Galactosylglycerol galactohydrolase (rxn02581), EC 3.2.1.23
   H2O + Galactosylglycerol => Glycerol + Galactose  (cytosol)

92. Digalactosylceramide galactohydrolase (rxn02822), EC 3.2.1.22
   H2O + Digalactosylceramide => Galactose + Cerebroside  (cytosol)

93. Trihexosylceramide N-acetylhexosaminohydrolase (rxn02922), EC 3.2.1.52
   H2O + Globoside => N-Acetyl-D-chondrosamine + Trihexosylceramide  (cytosol)

94. 3-Phospho-D-erythronate hydro-lyase (rxn02936), EC 4.2.1.11
   3-Phospho-D-erythronate <=> H2O + Phosphoenol-4-deoxy-3-tetrulosonate  (cytosol)

95. (S)-4-Amino-5-oxopentanoate:NADP+ 5-oxidoreductase (rxn02990), EC 1.2.1.41
   NADP + Phosphate + L-Glutamate1-semialdehyde <=> NADPH + L-Glutamyl 1-phosphate  (cytosol)

96. ATP:L-methione S-adenosyltransferase (rxn03264), EC 2.5.1.6
   H2O + ATP + Selenomethionine <=> Phosphate + PPi + Se-Adenosylselenomethionine  (cytosol)

97. dTDP-6-deoxy-L-mannose:NADP+ 4-oxidoreductase (rxn03269), EC 1.1.1.133
   NADPH + H+ + GDP-4-oxo-L-rhamnose => NADP + GDP-L-rhamnose  (cytosol)

98. rxn03282, EC 1.1.1.1
   NAD + 5beta-Cholestane-3alpha,7alpha,26-triol <=> NADH + H+ + 3alpha,7alpha-Dihydroxy-5beta-cholestan-26-al  (cytosol)

99. 3alpha,7alpha-Dihydroxy-5beta-cholestan-26-al:NAD+ oxidoreductase (rxn03106), EC 1.2.1.3
   H2O + NAD + 3alpha,7alpha-Dihydroxy-5beta-cholestan-26-al => NADH + 2 H+ + 3alpha,7alpha-Dihydroxy-5beta-cholestanate  (cytosol)

100. Se-Adenosylselenohomocysteine hydrolase (rxn03378), EC 3.3.1.1
   H2O + Se-Adenosylselenohomocysteine <=> Adenosine + Selenohomocysteine  (cytosol)

101. Undecaprenyl-diphospho-N-acetylmuramoyl-(N-acetylglucosamine)- (rxn03409), EC 6.3.1.2
   ATP + NH3 + Undecaprenyl-diphospho-N-acetylmuramoyl--N-acetylglucosamine-L-ala-D-glu-meso-2-6-diaminopimeloyl-D-ala-D-ala => ADP + Phosphate + H+ + Undecaprenyl-diphospho-N-acetylmuramoyl-(N-acetylglucosamine)-L-alanyl-D-glutaminyl-meso-2,6-diaminopimeloyl-D-alanyl-D-alanine  (cytosol)

102. Gal-beta1->3GalNAc-beta1->4Gal-beta1->4Glc-beta1->1'Cer (rxn03462), EC 3.2.1.23
   H2O + GA1 => Galactose + GA2  (cytosol)

103. beta-D-Galactosyl-1,4-beta-D-glucosylceramide (rxn02495), EC 3.2.1.52
   H2O + GA2 => N-Acetyl-D-chondrosamine + LacCer  (cytosol)

104. rxn03548, EC 1.1.1.1
   trans-3-Chloro-2-propene-1-ol => 2 H+ + 3-Chloroallyl aldehyde  (cytosol)

105. ADPglucose:sn-glycerol-3-phosphate 2-beta-D-glucosyltransferase (rxn03553), EC 1.2.1.3
   H2O + 3-Chloroallyl aldehyde => 3 H+ + cis-3-Chloroacrylic acid  (cytosol)

106. rxn03549, EC 1.1.1.1
   cis-3-Chloro-2-propene-1-ol => 2 H+ + 3-Chloroallyl aldehyde  (cytosol)

107. beta-D-Galactopyranosyl-(13)-N-acetyl-D-hexosamine:phosphate (rxn03634), EC 2.4.1.211
   Phosphate + H+ + Lacto-N-biose <=> N-Acetyl-D-glucosamine + D-Galactose 1-phosphate  (cytosol)

108. trans-hexaprenyltranstransferase (rxn03891), EC 2.5.1.30
   Isopentenyldiphosphate + all-trans-Hexaprenyl diphosphate => PPi + all-trans-Heptaprenyl diphosphate  (cytosol)

109. di-trans,poly-cis-decaprenyl-diphosphate:isopentenyl-diphosphate (rxn05030), EC 2.5.1.31
   Isopentenyldiphosphate + all trans Decaprenyl diphosphate => PPi + Bactoprenyl diphosphate  (cytosol)

110. murein polymerizing transglycosylase 2 (three linked units) (rxn08958)
   Undecaprenyl-diphospho-N-acetylmuramoyl--N-acetylglucosamine-L-ala-D-glu-meso-2-6-diaminopimeloyl-D-ala-D-ala + two linked disacharide pentapeptide murein units (uncrosslinked, middle of chain) <=> Bactoprenyl diphosphate + three linked disacharide pentapeptide murein units (uncrosslinked, middle of chain)  (cytosol)

111. murein crosslinking transpeptidase 1A:(A2pm->D-ala) (periplasm) (rxn08889)
   three linked disacharide pentapeptide murein units (uncrosslinked, middle of chain) <=> 2 D-Alanine + three disacharide linked murein units (pentapeptide crosslinked tetrapeptide (A2pm->D-ala) tetrapeptide corsslinked tetrapeptide (A2pm->D-ala)) (middle of chain)  (cytosol)

112. murein D,D-carboxypeptidase (murein5px4p) (periplasm) (rxn08890), EC 3.4.16.4
   H2O + two disacharide linked murein units, pentapeptide crosslinked tetrapeptide (A2pm->D-ala) (middle of chain) <=> D-Alanine + two disacharide linked murein units, tetrapeptide corsslinked tetrapeptide (A2pm->D-ala) (middle of chain)  (cytosol)

113. murein D,D-carboxypeptidase (murein5px4px4p) (periplasm) (rxn08891), EC 3.4.16.4
   H2O + three disacharide linked murein units (pentapeptide crosslinked tetrapeptide (A2pm->D-ala) tetrapeptide corsslinked tetrapeptide (A2pm->D-ala)) (middle of chain) <=> D-Alanine + three disacharide linked murein units (tetrapeptide crosslinked tetrapeptide (A2pm->D-ala) & tetrapeptide corsslinked tetrapeptide (A2pm->D-ala)) (middle of chain)  (cytosol)

114. murein D,D-carboxypeptidase (murein5p5p) (periplasm) (rxn08892), EC 3.4.16.4
   H2O + two linked disacharide pentapeptide murein units (uncrosslinked, middle of chain) <=> D-Alanine + two linked disacharide pentapeptide and tetrapeptide murein units (uncrosslinked, middle of chain)  (cytosol)

115. murein D,D-carboxypeptidase (murein5p4p) (periplasm) (rxn08893), EC 3.4.16.4
   H2O + two linked disacharide pentapeptide and tetrapeptide murein units (uncrosslinked, middle of chain) <=> D-Alanine + two linked disacharide tetrapeptide murein units (uncrosslinked, middle of chain)  (cytosol)

116. murein D,D-carboxypeptidase (murein5p3p) (periplasm) (rxn08894), EC 3.4.16.4
   H2O + two linked disacharide pentapeptide and tripeptide murein units (uncrosslinked, middle of chain) <=> D-Alanine + two linked disacharide tetrapeptide and tripeptide murein units (uncrosslinked, middle of chain)  (cytosol)

117. murein L,D-carboxypeptidase (murein4p3p) (periplasm) (rxn08929), EC 3.4.17.13
   H2O + two linked disacharide tetrapeptide and tripeptide murein units (uncrosslinked, middle of chain) <=> D-Alanine + two linked disacharide tripeptide murein units (uncrosslinked, middle of chain)  (cytosol)

118. murein D,D-endopeptidase (murein3px4p) (periplasm) (rxn08896)
   H2O + two disacharide linked murein units, tripeptide crosslinked tetrapeptide (A2pm->D-ala) (middle of chain) <=> two linked disacharide tetrapeptide and tripeptide murein units (uncrosslinked, middle of chain)  (cytosol)

119. murein D,D-endopeptidase (murein5px4p) (periplasm) (rxn08897)
   H2O + two disacharide linked murein units, pentapeptide crosslinked tetrapeptide (A2pm->D-ala) (middle of chain) <=> two linked disacharide pentapeptide and tetrapeptide murein units (uncrosslinked, middle of chain)  (cytosol)

120. G3POA_BS (rxn05269), EC 2.3.1.15
   Glycerol-3-phosphate + 0.1 Palmitoyl-CoA + 0.03 strcoa + 0.03 Myristoyl-CoA + 0.07 fa11coa + 0.17 fa12coa + 0.01 fa1coa + 0.2 fa3coa + 0.34 fa4coa + 0.05 fa6coa <=> CoA + 0.01 1ag3p_BS  (cytosol)

121. glycerol-3-phosphate O-acyltransferase (rxn10410), EC 2.3.1.15
   Glycerol-3-phosphate + 0.1 Palmitoyl-CoA + 0.03 strcoa + 0.03 Myristoyl-CoA + 0.07 Iso-C17:0 CoA + 0.17 Anteiso-C17:0 CoA + 0.01 Iso-C14:0 CoA + 0.2 Iso-C15:0 CoA + 0.34 Anteiso-C15:0 CoA + 0.05 Iso-C16:0 CoA <=> CoA + 0.01 1ag3p_BS  (cytosol)

122. Chloride:hydrogen-peroxide oxidoreductase (rxn05762), EC 1.11.1.10
   H2O2 + 2 Cl- + 2 RH <=> 2 H2O + 2 RCl  (cytosol)

123. rxn05778, EC 1.4.1.1, 1.4.1.2, 1.4.1.3, 1.4.1.4, 1.4.1.5, 1.4.1.7, 1.4.1.8, 1.4.1.9, 1.4.1.10, 1.4.1.12, 1.4.1.15, 1.4.1.19, 1.4.1.20
   NADH + NH3 + 2-Oxo acid => H2O + NAD + alpha-Amino acid  (cytosol)

124. rxn05779, EC 1.4.1.1, 1.4.1.2, 1.4.1.3, 1.4.1.4, 1.4.1.5, 1.4.1.7, 1.4.1.8, 1.4.1.9, 1.4.1.10, 1.4.1.12, 1.4.1.15, 1.4.1.19, 1.4.1.20
   NADPH + NH3 + 2-Oxo acid => H2O + NADP + alpha-Amino acid  (cytosol)

125. Oxalosuccinate:NADP+ oxidoreductase (decarboxylating) (rxn05794), EC 1.1.1.42
   NADPH + CO2 + 2-Oxoglutarate => NADP + 2 H+ + Oxalosuccinate  (cytosol)

126. Acyl-CoA hydrolase (rxn05824), EC 3.1.2.18, 3.1.2.19, 3.1.2.20
   H2O + Acyl-CoA => CoA + Carboxylic acid + H+  (cytosol)

127. Aldehyde:NAD+ oxidoreductase (rxn05853), EC 1.2.1.3
   H2O + NAD + RCHO => NADH + Carboxylic acid + 2 H+  (cytosol)

128. Secondary_alcohol:NAD+ oxidoreductase (rxn05872), EC 1.1.1.1
   NADH + H+ + Ketone => NAD + Secondary alcohol  (cytosol)

129. primary_alcohol:NADP+ oxidoreductase (rxn05873), EC 1.1.1.2, 1.1.1.71
   NADPH + H+ + RCHO => NADP + 1-Alcohol  (cytosol)

130. 1-Haloalkane halidohydrolase (rxn06155), EC 3.8.1.5
   H2O + 1-Haloalkane <=> H+ + 1-Alcohol + Halide  (cytosol)

131. Dethiobiotin:sulfur sulfurtransferase (rxn05927), EC 2.8.1.6
   2 S-Adenosyl-L-methionine + S + Dethiobiotin => 2 L-Methionine + BIOT + 2 5'-Deoxyadenosine  (cytosol)

132. Formate acetyltransferase-glycine (rxn06768), EC 1.97.1.4
   S-Adenosyl-L-methionine + Dihydroflavodoxin + [Formate C-acetyltransferase]-glycine <=> L-Methionine + 5'-Deoxyadenosine + Flavodoxin semiquinone + [Formate C-acetyltransferase]-glycin-2-yl radical  (cytosol)

133. L-methionine:thioredoxin-disulfide S-oxidoreductase (rxn07437), EC 1.8.4.11, 1.8.4.13
   H2O + L-Methionine + trdox <=> trdrd + L-Methionine (S)-S-oxide  (cytosol)

134. cysteine synthase (Thiosulfate) (rxn05733), EC 4.2.99.8, 2.5.1.47, 2.5.1.49
   H2S2O3 + O-Acetyl-L-serine + trdrd => Acetate + Sulfite + L-Cysteine + trdox  (cytosol)

135. peptide-L-methionine:thioredoxin-disulfide S-oxidoreductase (rxn06595), EC 1.8.4.11
   H2O + trdox + Peptide-L-methionine <=> trdrd + Peptide-L-methionine (S)-S-oxide  (cytosol)

136. 2'-Deoxyribonucleoside triphosphate:oxydized-thioredoxin (rxn06648), EC 1.17.4.2
   Ribonucleoside triphosphate + trdrd => H2O + 2'-Deoxyribonucleoside triphosphate + trdox  (cytosol)

137. peptide-methionine:thioredoxin-disulfide S-oxidoreductase (rxn07438), EC 1.8.4.12
   H2O + trdox + Peptide-L-methionine <=> trdrd + Peptide-L-methionine (R)-S-oxide  (cytosol)

138. Phosphatidylcholine 2-acylhydrolase (rxn05965), EC 3.1.1.4
   H2O + Lecithin => Carboxylic acid + H+ + 2-Lysolecithin  (cytosol)

139. Phosphatidylcholine 1-acylhydrolase (rxn05966), EC 3.1.1.32
   H2O + Lecithin => Carboxylic acid + H+ + 3-Lysolecithin  (cytosol)

140. Phosphatidylcholine:retinol-(cellular-retinol-binding-protein) (rxn06717), EC 2.3.1.135
   Lecithin + Retinol-(cellular-retinol-binding-protein) <=> 3-Lysolecithin + Retinyl-ester-(cellular-retinol-binding-protein)  (cytosol)

141. acyl-[acyl-carrier-protein]:NAD+ oxidoreductase (rxn05994), EC 1.3.1.9
   NADH + H+ + trans-2,3-Dehydroacyl-[acyl-carrier protein] => NAD + Acyl-[acyl-carrier protein]  (cytosol)

142. Acyl-[acyl-carrier protein]:NADP+ oxidoreductase (A-specific) (rxn05995), EC 1.3.1.10, 1.3.1.39
   NADPH + H+ + trans-2,3-Dehydroacyl-[acyl-carrier protein] => NADP + Acyl-[acyl-carrier protein]  (cytosol)

143. NADH:ubiquinone oxidoreductase (rxn06108), EC 1.6.5.3
   NADH + H+ + Q => NAD + QH2  (cytosol)

144. rxn06285, EC 2.1.1.72
   S-Adenosyl-L-methionine + DNA adenine => S-Adenosyl-homocysteine + H+ + DNA 6-methylaminopurine  (cytosol)

145. Plasmenylcholine 2-acylhydrolase (rxn06312), EC 3.1.1.4
   H2O + Plasmenylcholine => H+ + 1-Alkenylglycerophosphocholine + Alkanate  (cytosol)

146. (3R)-3-Hydroxyacyl-CoA hydro-lyase (rxn06347), EC 4.2.1.17
   (R)-3-Hydroxyacyl-CoA <=> H2O + cis-2,3-Dehydroacyl-CoA  (cytosol)

147. S-Adenosyl-L-methionine:unsaturated-phospholipid methyltransferase (rxn06373), EC 2.1.1.79
   S-Adenosyl-L-methionine + Phospholipid olefinic fatty acid => S-Adenosyl-homocysteine + H+ + Phospholipid cyclopropane fatty acid  (cytosol)

148. tRNA-guanine:queuine tRNA-ribosyltransferase (rxn06485), EC 2.4.2.29
   Base Q + tRNA guanine => H+ + Guanine + tRNA queuine  (cytosol)

149. S-(2-Hydroxyacyl)glutathione hydrolase (rxn06584), EC 3.1.2.6
   H2O + S-(2-Hydroxyacyl)glutathione => GSH + 2-Hydroxy carboxylate  (cytosol)

150. Aminoacyl-tRNA aminoacylhydrolase (rxn06624), EC 3.1.1.29
   H2O + N-Substituted aminoacyl-tRNA => H+ + tRNA + N-Substituted amino acid  (cytosol)

151. Digalactosyl-diacylglycerol galactohydrolase (rxn06701), EC 3.2.1.22
   H2O + DGDG => Galactose + MGDG  (cytosol)

152. D-Galactosyl-N-acetyl-D-galactosaminyl-(N-acetylneuraminyl)-D- (rxn06751), EC 3.2.1.23
   H2O + GM1 => Galactose + GM2  (cytosol)

153. Cyanoglycoside glucohydrolase (rxn06823), EC 3.2.1.21
   H2O + Cyanoglycoside => D-Glucose + Cyanohydrin  (cytosol)

154. rxn06889, EC 1.1.1.1
   cis-3-Chloro-2-propene-1-ol => 2 H+ + cis-3-Chloroallyl aldehyde  (cytosol)

155. Formyl-L-methionyl peptide amidohydrolase (rxn06947), EC 3.5.1.88
   H2O + Formyl-L-methionyl peptide <=> Formate + H+ + Methionyl peptide  (cytosol)

156. rubredoxin:superoxide oxidoreductase (rxn06958), EC 1.15.1.2
   2 H+ + O2- + Reduced rubredoxin <=> H2O2 + Oxidized rubredoxin  (cytosol)

157. rxn07056, EC 3.5.1.1, 3.5.1.2, 3.5.1.3, 3.5.1.4, 3.5.1.5, 3.5.1.6, 3.5.1.12, 3.5.1.19, 3.5.1.20, 3.5.1.29, 3.5.1.30, 3.5.1.35, 3.5.1.38, 3.5.1.42, 3.5.1.43, 3.5.1.44
   H2O + Amide => NH3 + Carboxylic acid  (cytosol)

158. 3-oxoacyl-[acyl-carrier-protein] reductase (n-C12:1) (rxn07987), EC 1.1.1.100
   NADPH + H+ + 3-oxo-cis-dodec-5-enoyl-[acyl-carrier protein] => NADP + (R)-3-hydroxy-cis-dodec-5-enoyl-[acyl-carrier protein]  (cytosol)

159. 3-oxoacyl-[acyl-carrier-protein] reductase (n-C14:1) (rxn07989), EC 1.1.1.100
   NADPH + H+ + 3-oxo-cis-myristol-7-eoyl-[acyl-carrier protein] => NADP + (R)-3-hydroxy-cis-myristol-7-eoyl-[acyl-carrier protein]  (cytosol)

160. 3-oxoacyl-[acyl-carrier-protein] reductase (n-C16:1) (rxn07991), EC 1.1.1.100
   NADPH + H+ + 3-oxo-cis-palm-9-eoyl-[acyl-carrier protein] => NADP + (R)-3-hydroxy-cis-palm-9-eoyl-[acyl-carrier protein]  (cytosol)

161. 3-oxoacyl-[acyl-carrier-protein] reductase (n-C18:0) (rxn07992), EC 1.1.1.100
   NADPH + H+ + 3-Oxooctadecanoyl-[acyl-carrier protein] => NADP + R-3-Hydroxyoctadecanoyl-acyl-carrierprotein-  (cytosol)

162. 3-oxoacyl-[acyl-carrier-protein] reductase (n-C18:1) (rxn07993), EC 1.1.1.100
   NADPH + H+ + 3-oxo-cis-vacc-11-enoyl-[acyl-carrier protein] => NADP + (R)-3-hydroxy-cis-vacc-11-enoyl-[acyl-carrier protein]  (cytosol)

163. 3-oxoacyl-[acyl-carrier-protein] reductase (n-C4:0) (rxn07994), EC 1.1.1.100
   NADPH + H+ + Acetoacetyl-ACP => NADP + (R)-3-Hydroxyacyl-[acyl-carrier protein]  (cytosol)

164. Arbutin 6-phosphate glucohydrolase (rxn08025), EC 3.2.1.86
   H2O + Arbutin-6P => D-glucose-6-phosphate + Quinol  (cytosol)

165. Nitrous-oxide:(acceptor) oxidoreductase (NO-forming) (rxn11932), EC 1.7.99.7
   H+ + Quinol + 2 NO => H2O + Chinone + Nitrous oxide  (cytosol)

166. sn-glycerol 3-phosphate:quinone oxidoreductase (rxn14229), EC 1.1.5.3
   Glycerol-3-phosphate + Chinone => Glycerone-phosphate + Quinol  (cytosol)

167. 4-amino-2-methyl-5-phosphomethylpyrimidine synthetase (rxn08131)
   H2O + NAD + AIR => NADH + 2 Formate + 4 H+ + 4-Amino-5-phosphomethyl-2-methylpyrimidine  (cytosol)

168. Biotin synthase (rxn08180), EC 2.8.1.6
   S-Adenosyl-L-methionine + S + Dethiobiotin => L-Methionine + H+ + BIOT + 5'-Deoxyadenosine  (cytosol)

169. cyclopropane fatty acid synthase (Phosphatidylglycerol, n-C16:0) (rxn08207), EC 2.1.1.79
   2 S-Adenosyl-L-methionine + Phosphatidylglycerol dihexadec-9-enoyl => 2 S-Adenosyl-homocysteine + 2 H+ + cyclopropane phosphatidylglycerol dihexadec-9,10-cyclo-anoyl  (cytosol)

170. cyclopropane fatty acid synthase (Phosphatidylglycerol, n-C18:0) (rxn08209), EC 2.1.1.79
   2 S-Adenosyl-L-methionine + Phosphatidylglycerol dioctadec-11-enoyl => 2 S-Adenosyl-homocysteine + 2 H+ + cyclopropane phosphatidylglycerol dioctadec-11,12-cyclo-anoyl  (cytosol)

171. diacylglycerol kinase (n-C12:0) (rxn08294), EC 2.7.1.107
   ATP + 1,2-Diacyl-sn-glycerol didodecanoyl => ADP + 1,2-didodecanoyl-sn-glycerol 3-phosphate  (cytosol)

172. Phospholipase A1 (phosphatidate, n-C12:0) (periplasm) (rxn09123), EC 3.1.1.32
   H2O + 1,2-didodecanoyl-sn-glycerol 3-phosphate => H+ + ddca + 2-dodecanoyl-sn-glycerol 3-phosphate  (cytosol)

173. Phospholipase A2 (phosphatidate, n-C12:0) (periplasm) (rxn09144), EC 3.1.1.4
   H2O + 1,2-didodecanoyl-sn-glycerol 3-phosphate => H+ + ddca + 1-dodecanoyl-sn-glycerol 3-phosphate  (cytosol)

174. diacylglycerol kinase (n-C14:0) (rxn08295), EC 2.7.1.107
   ATP + 1,2-Diacyl-sn-glycerol ditetradecanoyl => ADP + 1,2-ditetradecanoyl-sn-glycerol 3-phosphate  (cytosol)

175. Phospholipase A1 (phosphatidate, n-C14:0) (periplasm) (rxn09124), EC 3.1.1.32
   H2O + 1,2-ditetradecanoyl-sn-glycerol 3-phosphate => H+ + Myristic acid + 2-tetradecanoyl-sn-glycerol 3-phosphate  (cytosol)

176. Phospholipase A2 (phosphatidate, n-C14:0) (periplasm) (rxn09145), EC 3.1.1.4
   H2O + 1,2-ditetradecanoyl-sn-glycerol 3-phosphate => H+ + Myristic acid + 1-tetradecanoyl-sn-glycerol 3-phosphate  (cytosol)

177. diacylglycerol kinase (n-C14:1) (rxn08296), EC 2.7.1.107
   ATP + 1,2-Diacyl-sn-glycerol ditetradec-7-enoyl => ADP + 1,2-ditetradec-7-enoyl-sn-glycerol 3-phosphate  (cytosol)

178. Phospholipase A1 (phosphatidate, n-C14:1) (periplasm) (rxn09125), EC 3.1.1.32
   H2O + 1,2-ditetradec-7-enoyl-sn-glycerol 3-phosphate => H+ + tetradecenoate + 2-tetradec-7-enoyl-sn-glycerol 3-phosphate  (cytosol)

179. Phospholipase A2 (phosphatidate, n-C14:1) (periplasm) (rxn09146), EC 3.1.1.4
   H2O + 1,2-ditetradec-7-enoyl-sn-glycerol 3-phosphate => H+ + tetradecenoate + 1-tetradec-7-enoyl-sn-glycerol 3-phosphate  (cytosol)

180. glycerol-3-phosphate acyltransferase (C14:1) (rxn08548), EC 2.3.1.15
   Glycerol-3-phosphate + Tetradecenoyl-ACP <=> ACP + 1-tetradec-7-enoyl-sn-glycerol 3-phosphate  (cytosol)

181. glycerol-3-phosphate acyltransferase (C18:1) (rxn08552), EC 2.3.1.15
   Glycerol-3-phosphate + Octadecenoyl-ACP <=> ACP + 1-octadec-11-enoyl-sn-glycerol 3-phosphate  (cytosol)

182. diacylglycerol kinase (n-C16:0) (rxn08297), EC 2.7.1.107
   ATP + 1,2-Diacyl-sn-glycerol dihexadecanoyl => ADP + 1,2-dihexadecanoyl-sn-glycerol 3-phosphate  (cytosol)

183. Phospholipase A1 (phosphatidate, n-C16:0) (periplasm) (rxn09126), EC 3.1.1.32
   H2O + 1,2-dihexadecanoyl-sn-glycerol 3-phosphate => H+ + Palmitate + 2-hexadecanoyl-sn-glycerol 3-phosphate  (cytosol)

184. Phospholipase A2 (phosphatidate, n-C16:0) (periplasm) (rxn09147), EC 3.1.1.4
   H2O + 1,2-dihexadecanoyl-sn-glycerol 3-phosphate => H+ + Palmitate + 1-hexadecanoyl-sn-glycerol 3-phosphate  (cytosol)

185. diacylglycerol kinase (n-C16:1) (rxn08298), EC 2.7.1.107
   ATP + 1,2-Diacyl-sn-glycerol dihexadec-9-enoyl => ADP + 1,2-dihexadec-9-enoyl-sn-glycerol 3-phosphate  (cytosol)